Alternate Carbon Metabolism in an organism or community that the file does not name
Subsystem of ThominisUnknown (maureencarey/paradigm), a genome-scale metabolic model of an organism or community that the file does not name. It holds 15 reactions and 13 genes.
The model file names no subsystems; reactions are grouped by the subsystem or pathway that their identifiers have in BiGG, VMH, KEGG or MetaCyc, so a group may be only a fragment of its pathway.

1. Acetate-CoA ligase (ADP-forming), EC 6.2.1.13
   ATP + Coenzyme A + Propionate (n-C3:0) -> ADP + Phosphate + Propanoyl-CoA  (cytosol)
   Genes: THOM_2222-t26_1-p1

2. L-fucose isomerase, EC 5.3.1.3
   D Arabinose -> D-Ribulose  (cytosol)
   Genes: THOM_0558-t26_1-p1

3. Glycerol-3-phosphate dehydrogenase (NADP), EC 1.1.1.94
   Glycerol 3-phosphate + Nicotinamide adenine dinucleotide phosphate -> Dihydroxyacetone phosphate + H+ + Nicotinamide adenine dinucleotide phosphate - reduced  (cytosol)
   Genes: THOM_1344-t26_1-p1

4. Phosphofructokinase, EC 2.7.1.56, 2.7.1.11, 2.7.1.144
   ATP + D-Tagatose 6-phosphate -> ADP + H+ + D-Tagatose 1,6-biphosphate  (cytosol)
   Genes: (THOM_3303-t26_1-p1 and THOM_3303-t26_1-p1) or THOM_3303-t26_1-p1

5. 2,5-diketo-D-gluconate reductase
   2,5-diketo-D-gluconate + H+ + Nicotinamide adenine dinucleotide phosphate - reduced -> 2-Dehydro-L-gulonate + Nicotinamide adenine dinucleotide phosphate  (cytosol)
   Genes: THOM_0395-t26_1-p1

6. Hexokinase (D-mannose:ATP), EC 2.7.1.7, 2.7.1.1
   ATP + D-Mannose -> ADP + H+ + D-Mannose 6-phosphate  (cytosol)
   Genes: THOM_0898-t26_1-p1

7. Mannose-6-phosphate isomerase, EC 5.3.1.8
   D-Mannose 6-phosphate -> D-Fructose 6-phosphate  (cytosol)
   Genes: THOM_3149-t26_1-p1

8. DGC3D, EC 1.1.1.125
   2-Deoxy-D-gluconate + Nicotinamide adenine dinucleotide -> 3-Dehydro-2-deoxy-D-gluconate + H+ + Nicotinamide adenine dinucleotide - reduced  (cytosol)
   Genes: THOM_1225-t26_1-p1

9. Alcohol dehydrogenase (glycerol), EC 1.1.1.72, 1.1.1.21
   D-Glyceraldehyde + H+ + Nicotinamide adenine dinucleotide - reduced -> Glycerol + Nicotinamide adenine dinucleotide  (cytosol)
   Genes: THOM_0395-t26_1-p1

10. Phosphoglucomutase, EC 5.4.2.8, 5.4.2.2, 5.4.2.5
   D-Glucose 1-phosphate -> D-Glucose 6-phosphate  (cytosol)
   Genes: THOM_0017-t26_1-p1 or THOM_1321-t26_1-p1

11. Alpha,alpha-trehalose-phosphate synthase (UDP-forming), EC 2.4.1.15
   D-Glucose 6-phosphate + UDPglucose -> H+ + Alpha,alpha'-Trehalose 6-phosphate + UDP  (cytosol)
   Genes: (THOM_0388-t26_1-p1 and THOM_3285-t26_1-p1) or THOM_3285-t26_1-p1

12. Trehalose-phosphatase, EC 3.1.3.12
   H2O + Alpha,alpha'-Trehalose 6-phosphate -> Phosphate + Trehalose  (cytosol)
   Genes: (THOM_0388-t26_1-p1 and THOM_3285-t26_1-p1) or THOM_0388-t26_1-p1 or THOM_3285-t26_1-p1

13. Alpha,alpha-trehalase, EC 3.2.1.28
   H2O + Trehalose -> 2 D-Glucose  (cytosol)

14. Phosphomannomutase, EC 5.4.2.8
   D-Mannose 1-phosphate -> D-Mannose 6-phosphate  (cytosol)
   Genes: THOM_0091-t26_1-p1 or THOM_1321-t26_1-p1 or THOM_3149-t26_1-p1

15. Ribokinase, EC 2.7.1.15
   ATP + D-Ribose -> ADP + H+ + Alpha-D-Ribose 5-phosphate  (cytosol)